A KEGG organism pathway
Organism: Shewanella sp. Arc9-LZ (Prokaryotes > Bacteria > other Gammaproteobacteria > Shewanella)
The steps and any description are KEGG's general ones. This genome's genes are matched to them by orthology.

## Reaction sequence 1
Step 1: Pyruvate + Thiamin diphosphate => 2-(alpha-Hydroxyethyl)thiamine diphosphate. Pyruvate + Thiamin diphosphate <=> 2-(alpha-Hydroxyethyl)thiamine diphosphate + CO2 (R00014, EC 1.2.4.1). Catalysed by pyruvate dehydrogenase E1 component: aceE (GUY17_19570).
Step 2: 2-(alpha-Hydroxyethyl)thiamine diphosphate + Enzyme N6-(lipoyl)lysine <=> [Dihydrolipoyllysine-residue acetyltransferase] S-acetyldihydrolipoyllysine + Thiamin diphosphate (R03270, EC 1.2.4.1). Catalysed by pyruvate dehydrogenase E1 component: aceE.
Step 3: [Dihydrolipoyllysine-residue acetyltransferase] S-acetyldihydrolipoyllysine => Acetyl-CoA + Enzyme N6-(dihydrolipoyl)lysine. Acetyl-CoA + Enzyme N6-(dihydrolipoyl)lysine <=> CoA + [Dihydrolipoyllysine-residue acetyltransferase] S-acetyldihydrolipoyllysine (R02569, EC 2.3.1.12). Catalysed by pyruvate dehydrogenase E2 component (dihydrolipoyllysine-residue acetyltransferase): aceF (GUY17_19565).
Alternative to steps 1-3: Pyruvate => Acetyl-CoA. Pyruvate + CoA + NAD+ <=> Acetyl-CoA + CO2 + NADH + H+ (R00209, EC 1.2.1.104). Catalysed by pyruvate dehydrogenase E1 component: aceE; dihydrolipoyl dehydrogenase: lpdA (GUY17_19560); pyruvate dehydrogenase E2 component (dihydrolipoyllysine-residue acetyltransferase): aceF.
Step 4: Enzyme N6-(dihydrolipoyl)lysine <=> Enzyme N6-(lipoyl)lysine. Enzyme N6-(dihydrolipoyl)lysine + NAD+ <=> Enzyme N6-(lipoyl)lysine + NADH + H+ (R07618, EC 1.8.1.4). Catalysed by dihydrolipoyl dehydrogenase: lpdA.

## Reaction sequence 2
Step 1: Octanoyl-[acp] => [Lipoyl-carrier protein E2]-N6-octanoyl-L-lysine. Octanoyl-[acp] + Lipoyl-carrier protein E2 <=> [Lipoyl-carrier protein E2]-N6-octanoyl-L-lysine + Acyl-carrier protein (R12427, EC 2.3.1.181). Catalysed by lipoyl(octanoyl) transferase: lipB (GUY17_16745).
Step 2: [Lipoyl-carrier protein E2]-N6-octanoyl-L-lysine => Enzyme N6-(dihydrolipoyl)lysine. [Lipoyl-carrier protein E2]-N6-octanoyl-L-lysine + [Fe-S] cluster scaffold protein carrying a [4Fe-4S]2+ cluster + 2 S-Adenosyl-L-methionine + 2 Reduced [2Fe-2S] ferredoxin + 8 H+ <=> Enzyme N6-(dihydrolipoyl)lysine + [Fe-S] cluster scaffold protein + 2 Hydrogen sulfide + 4 Fe2+ + 2 L-Methionine + 2 5'-Deoxyadenosine + 2 Oxidized [2Fe-2S] ferredoxin (R12423, EC 2.8.1.8). Catalysed by lipoyl synthase: lipA (GUY17_16750).
Step 3: From the substrate of step 1: Octanoyl-[acp] => [Glycine cleavage system H]-N6-octanoyl-L-lysine. Octanoyl-[acp] + Glycine cleavage system H <=> [Glycine cleavage system H]-N6-octanoyl-L-lysine + Acyl-carrier protein (R12428, EC 2.3.1.181). Catalysed by lipoyl(octanoyl) transferase: lipB.
Step 4: [Glycine cleavage system H]-N6-octanoyl-L-lysine => Dihydrolipoylprotein. [Glycine cleavage system H]-N6-octanoyl-L-lysine + [Fe-S] cluster scaffold protein carrying a [4Fe-4S]2+ cluster + 2 S-Adenosyl-L-methionine + 2 Reduced [2Fe-2S] ferredoxin + 8 H+ <=> Dihydrolipoylprotein + [Fe-S] cluster scaffold protein + 2 Hydrogen sulfide + 4 Fe2+ + 2 L-Methionine + 2 5'-Deoxyadenosine + 2 Oxidized [2Fe-2S] ferredoxin (R12424, EC 2.8.1.8). Catalysed by lipoyl synthase: lipA.

## Reaction sequence 3
Step 1: Glycine + Lipoylprotein <=> [Protein]-S8-aminomethyldihydrolipoyllysine + CO2 (R03425, EC 1.4.4.2). Catalysed by glycine cleavage system P protein (glycine dehydrogenase): gcvP (GUY17_03865).
Step 2: [Protein]-S8-aminomethyldihydrolipoyllysine + Tetrahydrofolate <=> Dihydrolipoylprotein + 5,10-Methylenetetrahydrofolate + Ammonia (R04125, EC 2.1.2.10). Catalysed by glycine cleavage system T protein (aminomethyltransferase): gcvT (GUY17_03855).
Step 3: Dihydrolipoylprotein <=> Lipoylprotein. Dihydrolipoylprotein + NAD+ <=> Lipoylprotein + NADH + H+ (R03815, EC 1.8.1.4). Catalysed by dihydrolipoyl dehydrogenase: lpdA.
Step 4: From the substrate of step 2: Glycine + Tetrahydrofolate => Ammonia + 5,10-Methylenetetrahydrofolate. Glycine + Tetrahydrofolate + NAD+ <=> 5,10-Methylenetetrahydrofolate + Ammonia + CO2 + NADH + H+ (R01221, EC 1.4.1.27). Catalysed by glycine cleavage system P protein (glycine dehydrogenase): gcvP; dihydrolipoyl dehydrogenase: lpdA; glycine cleavage system T protein (aminomethyltransferase): gcvT; glycine cleavage system H protein: gcvH (GUY17_03860).

## Further reactions
Links Enzyme N6-(dihydrolipoyl)lysine + 2-Methylpropanoyl-CoA and [Dihydrolipoyllysine-residue (2-methylpropanoyl)transferase] S-(2-methylpropanoyl)dihydrolipoyllysine. 2-Methylpropanoyl-CoA + Enzyme N6-(dihydrolipoyl)lysine <=> CoA + [Dihydrolipoyllysine-residue (2-methylpropanoyl)transferase] S-(2-methylpropanoyl)dihydrolipoyllysine (R02662, EC 2.3.1.168). Catalysed by 2-oxoisovalerate dehydrogenase E2 component (dihydrolipoyl transacylase): GUY17_10150.
Links Enzyme N6-(dihydrolipoyl)lysine + (S)-2-Methylbutanoyl-CoA and [Dihydrolipoyllysine-residue (2-methylpropanoyl)transferase] S-(2-methylbutanoyl)dihydrolipoyllysine. (S)-2-Methylbutanoyl-CoA + Enzyme N6-(dihydrolipoyl)lysine <=> CoA + [Dihydrolipoyllysine-residue (2-methylpropanoyl)transferase] S-(2-methylbutanoyl)dihydrolipoyllysine (R03174, EC 2.3.1.168). Catalysed by 2-oxoisovalerate dehydrogenase E2 component (dihydrolipoyl transacylase): GUY17_10150.
Links Enzyme N6-(dihydrolipoyl)lysine + 3-Methylbutanoyl-CoA and [Dihydrolipoyllysine-residue (2-methylpropanoyl)transferase] S-(3-methylbutanoyl)dihydrolipoyllysine. 3-Methylbutanoyl-CoA + Enzyme N6-(dihydrolipoyl)lysine <=> CoA + [Dihydrolipoyllysine-residue (2-methylpropanoyl)transferase] S-(3-methylbutanoyl)dihydrolipoyllysine (R04097, EC 2.3.1.168). Catalysed by 2-oxoisovalerate dehydrogenase E2 component (dihydrolipoyl transacylase): GUY17_10150.
2-Oxoglutarate + Thiamin diphosphate => 3-Carboxy-1-hydroxypropyl-ThPP. 2-Oxoglutarate + Thiamin diphosphate <=> 3-Carboxy-1-hydroxypropyl-ThPP + CO2 (R00621, EC 1.2.4.2). Catalysed by 2-oxoglutarate dehydrogenase E1 component: sucA (GUY17_12430).
3-Carboxy-1-hydroxypropyl-ThPP + Enzyme N6-(lipoyl)lysine <=> [Dihydrolipoyllysine-residue succinyltransferase] S-succinyldihydrolipoyllysine + Thiamin diphosphate (R03316, EC 1.2.4.2). Catalysed by 2-oxoglutarate dehydrogenase E1 component: sucA.
Links Thiamin diphosphate + 3-Methyl-2-oxobutanoic acid and 2-Methyl-1-hydroxypropyl-ThPP. 3-Methyl-2-oxobutanoic acid + Thiamin diphosphate <=> 2-Methyl-1-hydroxypropyl-ThPP + CO2 (R07599, EC 1.2.4.4). Catalysed by 2-oxoisovalerate dehydrogenase E1 component subunit alpha: GUY17_10140; 2-oxoisovalerate dehydrogenase E1 component subunit beta: GUY17_10145.
Links 2-Methyl-1-hydroxypropyl-ThPP + Enzyme N6-(lipoyl)lysine and Thiamin diphosphate + [Dihydrolipoyllysine-residue (2-methylpropanoyl)transferase] S-(2-methylpropanoyl)dihydrolipoyllysine. 2-Methyl-1-hydroxypropyl-ThPP + Enzyme N6-(lipoyl)lysine <=> [Dihydrolipoyllysine-residue (2-methylpropanoyl)transferase] S-(2-methylpropanoyl)dihydrolipoyllysine + Thiamin diphosphate (R07600, EC 1.2.4.4). Catalysed by 2-oxoisovalerate dehydrogenase E1 component subunit alpha: GUY17_10140; 2-oxoisovalerate dehydrogenase E1 component subunit beta: GUY17_10145.
Links Thiamin diphosphate + 4-Methyl-2-oxopentanoate and 3-Methyl-1-hydroxybutyl-ThPP. 4-Methyl-2-oxopentanoate + Thiamin diphosphate <=> 3-Methyl-1-hydroxybutyl-ThPP + CO2 (R07601, EC 1.2.4.4). Catalysed by 2-oxoisovalerate dehydrogenase E1 component subunit alpha: GUY17_10140; 2-oxoisovalerate dehydrogenase E1 component subunit beta: GUY17_10145.
Links 3-Methyl-1-hydroxybutyl-ThPP + Enzyme N6-(lipoyl)lysine and Thiamin diphosphate + [Dihydrolipoyllysine-residue (2-methylpropanoyl)transferase] S-(3-methylbutanoyl)dihydrolipoyllysine. 3-Methyl-1-hydroxybutyl-ThPP + Enzyme N6-(lipoyl)lysine <=> [Dihydrolipoyllysine-residue (2-methylpropanoyl)transferase] S-(3-methylbutanoyl)dihydrolipoyllysine + Thiamin diphosphate (R07602, EC 1.2.4.4). Catalysed by 2-oxoisovalerate dehydrogenase E1 component subunit alpha: GUY17_10140; 2-oxoisovalerate dehydrogenase E1 component subunit beta: GUY17_10145.
Links Thiamin diphosphate + (S)-3-Methyl-2-oxopentanoic acid and 2-Methyl-1-hydroxybutyl-ThPP. (S)-3-Methyl-2-oxopentanoic acid + Thiamin diphosphate <=> 2-Methyl-1-hydroxybutyl-ThPP + CO2 (R07603, EC 1.2.4.4). Catalysed by 2-oxoisovalerate dehydrogenase E1 component subunit alpha: GUY17_10140; 2-oxoisovalerate dehydrogenase E1 component subunit beta: GUY17_10145.
Links 2-Methyl-1-hydroxybutyl-ThPP + Enzyme N6-(lipoyl)lysine and Thiamin diphosphate + [Dihydrolipoyllysine-residue (2-methylpropanoyl)transferase] S-(2-methylbutanoyl)dihydrolipoyllysine. 2-Methyl-1-hydroxybutyl-ThPP + Enzyme N6-(lipoyl)lysine <=> [Dihydrolipoyllysine-residue (2-methylpropanoyl)transferase] S-(2-methylbutanoyl)dihydrolipoyllysine + Thiamin diphosphate (R07604, EC 1.2.4.4). Catalysed by 2-oxoisovalerate dehydrogenase E1 component subunit alpha: GUY17_10140; 2-oxoisovalerate dehydrogenase E1 component subunit beta: GUY17_10145.
[Dihydrolipoyllysine-residue succinyltransferase] S-glutaryldihydrolipoyllysine => Enzyme N6-(dihydrolipoyl)lysine + Glutaryl-CoA. Glutaryl-CoA + Enzyme N6-(dihydrolipoyl)lysine <=> CoA + [Dihydrolipoyllysine-residue succinyltransferase] S-glutaryldihydrolipoyllysine (R02571, EC 2.3.1.61). Catalysed by 2-oxoglutarate dehydrogenase E2 component (dihydrolipoamide succinyltransferase): odhB (GUY17_12425).
[Dihydrolipoyllysine-residue succinyltransferase] S-succinyldihydrolipoyllysine => Succinyl-CoA + Enzyme N6-(dihydrolipoyl)lysine. Succinyl-CoA + Enzyme N6-(dihydrolipoyl)lysine <=> CoA + [Dihydrolipoyllysine-residue succinyltransferase] S-succinyldihydrolipoyllysine (R02570, EC 2.3.1.61). Catalysed by 2-oxoglutarate dehydrogenase E2 component (dihydrolipoamide succinyltransferase): odhB.

Name of this pathway: Lipoic acid metabolism - Shewanella sp. Arc9-LZ
KEGG pathway shea00785
Class: Metabolism > Metabolism of cofactors and vitamins

## Modules complete in this genome
Glycine cleavage system (M00621)
Pyruvate oxidation, pyruvate => acetyl-CoA (M00307)
Lipoic acid biosynthesis, plants and bacteria, octanoyl-ACP => dihydrolipoyl-E2/H (M00881)
